Cardiolipin Biosynthesis CL(18:2(9Z,12Z)/18:2(9Z,12Z)/20:2(11Z,14Z)/20:2(11Z,14Z)) (SMP0657613)

Organism: Rattus norvegicus
Category: Metabolite Pathway / Metabolic
Propagated by homology from SMP021771

Summary:
Cardiolipin (CL) is an important component of the inner mitochondrial membrane where it constitutes about 20% of the total lipid composition. It is essential for the optimal function of numerous enzymes that are involved in mitochondrial energy metabolism (Wikipedia). Cardiolipin biosynthesis occurs mainly in the mitochondria, but there also exists an alternative synthesis route for CDP-diacylglycerol that takes place in the endoplasmic reticulum. This second route may supplement this pathway. All membrane-localized enzymes are coloured dark green in the image. First, dihydroxyacetone phosphate (or glycerone phosphate) from glycolysis is used by the cytosolic enzyme glycerol-3-phosphate dehydrogenase [NAD(+)] to synthesize sn-glycerol 3-phosphate. Second, the mitochondrial outer membrane enzyme glycerol-3-phosphate acyltransferase esterifies an acyl-group to the sn-1 position of sn-glycerol 3-phosphate to form 1-acyl-sn-glycerol 3-phosphate (lysophosphatidic acid or LPA). Third, the enzyme 1-acyl-sn-glycerol-3-phosphate acyltransferase converts LPA into phosphatidic acid (PA or 1,2-diacyl-sn-glycerol 3-phosphate) by esterifying an acyl-group to the sn-2 position of the glycerol backbone. PA is then transferred to the inner mitochondrial membrane to continue cardiolipin synthesis. Fourth, magnesium-dependent phosphatidate cytidylyltransferase catalyzes the conversion of PA into CDP-diacylglycerol. Fifth, CDP-diacylglycerol--glycerol-3-phosphate 3-phosphatidyltransferase synthesizes phosphatidylglycerophosphate (PGP). Sixth, phosphatidylglycerophosphatase and protein-tyrosine phosphatase dephosphorylates PGP to form phosphatidylglycerol (PG). Last, cardiolipin synthase catalyzes the synthesis of cardiolipin by transferring a phosphatidyl group from a second CDP-diacylglycerol to PG. It requires a divalent metal cation cofactor.

References:
PMID 15057822, PMID 22673903, PMID 15489334, PMID 15632090